. (ModelSEED/MicrobiomeNotebooks): Reactions with no subsystem (part 2 of 2)
Organism: Clostridium sporogenes ATCC 15579
306 reactions and 229 genes.

147. diacylglycerol kinase (n-C16:0), EC 2.7.1.107
   ATP + 1,2-Diacyl-sn-glycerol dihexadecanoyl -> ADP + 1,2-dihexadecanoyl-sn-glycerol 3-phosphate  (cytosol)
   Genes: IBJDOL_14775

148. CDP-diacylglycerol synthetase (n-C16:0), EC 2.7.7.41
   CTP + 1,2-dihexadecanoyl-sn-glycerol 3-phosphate -> PPi + H+ + CDP-1,2-dihexadecanoylglycerol  (cytosol)
   Genes: IBJDOL_12270

149. 4-methyl-3-oxo-pentanoyl-ACP:NADP+ oxidoreductase, EC 1.1.1.0
   NADPH + H+ + 4-methyl-3-oxo-pentanoyl-ACP <-> NADP + 4-methyl-3-hydroxy-pentanoyl-ACP  (cytosol)
   Genes: IBJDOL_18765

150. 10-methyl-3-oxo-undecanoyl-ACP:NADP+ oxidoreductase, EC 1.1.1.0
   NADPH + H+ + 10-methyl-3-oxo-undecanoyl-ACP <-> NADP + 10-methyl-3-hydroxy-undecanoyl-ACP  (cytosol)
   Genes: IBJDOL_18765

151. 5-methyl-3-oxo-hexanoyl-ACP:NADP+ oxidoreductase, EC 1.1.1.0
   NADPH + H+ + 5-methyl-3-oxo-hexanoyl-ACP <-> NADP + 5-methyl-3-hydroxy-hexanoyl-ACP  (cytosol)
   Genes: IBJDOL_18765

152. 5-methyl-3-hydroxy-hexanoyl-ACP hydro-lyase, EC 4.2.1.0
   5-methyl-3-hydroxy-hexanoyl-ACP <-> H2O + 5-methyl-trans-hex-2-enoyl-ACP  (cytosol)
   Genes: IBJDOL_18750

153. guanylate kinase (GMP:dATP)
   H+ + dATP + GMP <-> GDP + dADP  (cytosol)
   Genes: IBJDOL_12690

154. isotetradecanoyl-UDP-glucosyltransferase (monoglucosyl)
   UDP-glucose + 1,2-Diisotetradecanoyl-sn-glycerol <-> UDP + Monoglucosyl-1,2 diisotetradecanoylglycerol  (cytosol)
   Genes: IBJDOL_00755

155. isotetradecanoyl-UDP-glucosyltransferase (diglucosyl)
   UDP-glucose + Monoglucosyl-1,2 diisotetradecanoylglycerol <-> UDP + Diglucosyl-1,2 diisotetradecanoylglycerol  (cytosol)
   Genes: IBJDOL_00755

156. 3-hydroxyacyl-[acyl-carrier-protein] dehydratase (n-C12:1), EC 4.2.1.61
   (R)-3-hydroxy-cis-dodec-5-enoyl-[acyl-carrier protein] <-> H2O + trans-3-cis-5-dodecenoyl-[acyl-carrier protein]  (cytosol)
   Genes: IBJDOL_18750

157. murein D,D-carboxypeptidase (murein5p4p) (periplasm), EC 3.4.16.4
   H2O + two linked disacharide pentapeptide and tetrapeptide murein units (uncrosslinked, middle of chain) <-> D-Alanine + two linked disacharide tetrapeptide murein units (uncrosslinked, middle of chain)  (cytosol)
   Genes: IBJDOL_03320 or IBJDOL_03555 or IBJDOL_05520 or IBJDOL_07600 or IBJDOL_09545 or IBJDOL_09580 or IBJDOL_14945

158. myristoyl-lipoteichoic acid synthesis (n=24), unlinked, D-alanine substituted
   24 ATP + 24 D-Alanine + Myristoyllipoteichoic acid (n=24), linked, unsubstituted -> 24 PPi + 24 AMP + 50 H+ + Myristoyllipoteichoic acid (n=24), linked, D-alanine substituted  (cytosol)
   Genes: IBJDOL_15955

159. isopentadecanoyl-lipoteichoic acid synthesis (n=24), unlinked, D-alanine substituted
   24 ATP + 24 D-Alanine + Isopentadecanoyllipoteichoic acid (n=24), linked, unsubstituted -> 24 PPi + 24 AMP + 48 H+ + Isopentadecanoyllipoteichoic acid (n=24), linked, D-alanine substituted  (cytosol)
   Genes: IBJDOL_15955

160. isotetradecanoyl-lipoteichoic acid synthesis (n=24), unlinked, D-alanine substituted
   24 ATP + 24 D-Alanine + Isotetradecanoyllipoteichoic acid (n=24), linked, unsubstituted -> 24 PPi + 24 AMP + 48 H+ + Isotetradecanoyllipoteichoic acid (n=24), linked, D-alanine substituted  (cytosol)
   Genes: IBJDOL_15955

161. UDP-N-acetylmuramoyl-L-alanyl-D-gamma-glutamyl-meso-2,6-diaminopimelate-D-alanine L,D-carboxypeptidase
   H2O + UDP-N-acetylmuramoyl-L-alanyl-D-gamma-glutamyl-meso-2,6-diaminopimelate-D-alanine <-> D-Alanine + UDP-N-acetylmuramoyl-L-alanyl-D-gamma-glutamyl-meso-2-6-diaminopimelate  (cytosol)
   Genes: IBJDOL_00370

162. palmitoyl-lipoteichoic acid synthesis (n=24), unlinked, D-alanine substituted
   24 ATP + 24 D-Alanine + Palmitoyllipoteichoic acid (n=24), linked, unsubstituted -> 24 PPi + 24 AMP + 48 H+ + Palmitoyllipoteichoic acid (n=24), linked, D-alanine substituted  (cytosol)
   Genes: IBJDOL_15955

163. isohexadecanoyl-lipoteichoic acid synthesis (n=24), unlinked, D-alanine substituted
   24 ATP + 24 D-Alanine + Isohexadecanoyllipoteichoic acid (n=24), linked, unsubstituted -> 24 PPi + 24 AMP + 48 H+ + Isohexadecanoyllipoteichoic acid (n=24), linked, D-alanine substituted  (cytosol)
   Genes: IBJDOL_15955

164. anteisopentadecanoyl-lipoteichoic acid synthesis (n=24), unlinked, D-alanine substituted
   24 ATP + 24 D-Alanine + Anteisopentadecanoyllipoteichoic acid (n=24), linked, unsubstituted -> 24 PPi + 24 AMP + 47 H+ + Anteisopentadecanoyllipoteichoic acid (n=24), linked, D-alanine substituted  (cytosol)
   Genes: IBJDOL_15955

165. D-alanine-poly(phosphoribitol) ligase, EC 6.1.1.13
   45 ATP + 45 D-Alanine + Prenol-45n teichoic acid -> 45 PPi + 45 AMP + 90 H+ + Prenol-45n teichoic acid-alanine substituted  (cytosol)
   Genes: IBJDOL_15965 and IBJDOL_15970 and IBJDOL_15955

166. isoheptadecanoyl-lipoteichoic acid synthesis (n=24), unlinked, D-alanine substituted
   24 ATP + 24 D-Alanine + Isoheptadecanoyllipoteichoic acid (n=24), linked, unsubstituted -> 24 PPi + 24 AMP + 48 H+ + Isoheptadecanoyllipoteichoic acid (n=24), linked, D-alanine substituted  (cytosol)
   Genes: IBJDOL_15955

167. murein D,D-carboxypeptidase (murein5px4p) (periplasm), EC 3.4.16.4
   H2O + two disacharide linked murein units, pentapeptide crosslinked tetrapeptide (A2pm->D-ala) (middle of chain) <-> D-Alanine + two disacharide linked murein units, tetrapeptide corsslinked tetrapeptide (A2pm->D-ala) (middle of chain)  (cytosol)
   Genes: IBJDOL_03320 or IBJDOL_03555 or IBJDOL_05520 or IBJDOL_07600 or IBJDOL_09545 or IBJDOL_09580 or IBJDOL_14945

168. anteisoheptadecanoyl-lipoteichoic acid synthesis (n=24), unlinked, D-alanine substituted
   24 ATP + 24 D-Alanine + Anteisoheptadecanoyllipoteichoic acid (n=24), linked, unsubstituted -> 24 PPi + 24 AMP + 48 H+ + Anteisoheptadecanoyllipoteichoic acid (n=24), linked, D-alanine substituted  (cytosol)
   Genes: IBJDOL_15955

169. stearoyl-lipoteichoic acid synthesis (n=24), unlinked, D-alanine substituted
   24 ATP + 24 D-Alanine + Stearoyllipoteichoic acid (n=24), linked, unsubstituted -> 24 PPi + 24 AMP + 48 H+ + Stearoyllipoteichoic acid (n=24), linked, D-alanine substituted  (cytosol)
   Genes: IBJDOL_15955

170. murein D,D-endopeptidase (murein4px4p) (periplasm)
   H2O + two disacharide linked murein units, tetrapeptide corsslinked tetrapeptide (A2pm->D-ala) (middle of chain) <-> two linked disacharide tetrapeptide murein units (uncrosslinked, middle of chain)  (cytosol)
   Genes: IBJDOL_03320 or IBJDOL_03555 or IBJDOL_05520 or IBJDOL_07600 or IBJDOL_09545 or IBJDOL_09580 or IBJDOL_14945

171. 7-methyl-3-oxo-octanoyl-ACP:NADP+ oxidoreductase, EC 1.1.1.0
   NADPH + H+ + 7-methyl-3-oxo-octanoyl-ACP <-> NADP + 7-methyl-3-hydroxy-octanoyl-ACP  (cytosol)
   Genes: IBJDOL_18765

172. 7-methyl-3-hydroxy-octanoyl-ACP hydro-lyase, EC 4.2.1.0
   7-methyl-3-hydroxy-octanoyl-ACP <-> H2O + 7-methyl-trans-oct-2-enoyl-ACP  (cytosol)
   Genes: IBJDOL_18750

173. aldehyde dehydrogenase (aminoacetaldehyde, NAD)
   H2O + NAD + Aminoacetaldehyde -> NADH + Glycine + 2 H+  (cytosol)
   Genes: IBJDOL_05915

174. Acetyl-CoA:maltose O-acetyltransferase, EC 2.3.1.79
   Acetyl-CoA + Maltose -> CoA + Acetyl-maltose  (cytosol)
   Genes: IBJDOL_04955

175. aminopeptidase, EC 3.4.13.18
   H2O + Ala-Leu -> L-Alanine + L-Leucine  (cytosol)
   Genes: IBJDOL_17930 or IBJDOL_18615 or IBJDOL_01905 or IBJDOL_10510 or IBJDOL_17810 or IBJDOL_17810

176. myristoyl-lipoteichoic acid synthesis (n=24), linked, glucose substituted, EC 2.4.1.52
   24 UDP-glucose + Myristoyllipoteichoic acid (n=24), linked, unsubstituted <-> 24 UDP + Myristoyllipoteichoic acid (n=24), linked, glucose substituted  (cytosol)
   Genes: IBJDOL_15845

177. FACOAL170(anteiso), EC 6.2.1.3
   ATP + CoA + fa12 -> PPi + AMP + fa12coa  (cytosol)
   Genes: IBJDOL_12990

178. 14-methyl-3-oxo-pentadecanoyl-ACP:NADP+ oxidoreductase, EC 1.1.1.0
   NADPH + H+ + 14-methyl-3-oxo-pentadecanoyl-ACP <-> NADP + 14-methyl-3-hydroxy-pentadecanoyl-ACP  (cytosol)
   Genes: IBJDOL_18765

179. stearoyl-UDP-glucosyltransferase (monoglucosyl)
   UDP-glucose + 1,2-Diacyl-sn-glycerol dioctadecanoyl <-> UDP + Monoglucosyl-1,2 distearoylglycerol  (cytosol)
   Genes: IBJDOL_00755

180. stearoyl-UDP-glucosyltransferase (diglucosyl)
   UDP-glucose + Monoglucosyl-1,2 distearoylglycerol <-> UDP + Diglucosyl-1,2 distearoylglycerol  (cytosol)
   Genes: IBJDOL_00755

181. 6-methyl-3-oxo-octanoyl-ACP:NADP+ oxidoreductase, EC 1.1.1.0
   NADPH + H+ + 6-methyl-3-oxo-octanoyl-ACP <-> NADP + 6-methyl-3-hydroxy-octanoyl-ACP  (cytosol)
   Genes: IBJDOL_18765

182. N-Acetyl-D-glucosamine(anhydrous)N-Acetylmuramyl-tripeptide amidase
   H2O + N-Acetyl-D-glucosamine(anhydrous)N-Acetylmuramyl-tripeptide <-> L-alanine-D-glutamate-meso-2,6-diaminoheptanedioate + N-Acetyl-D-glucosamine(anhydrous)N-Acetylmuramic acid  (cytosol)
   Genes: IBJDOL_02090 or IBJDOL_02785 or IBJDOL_04025 or IBJDOL_04080 or IBJDOL_07110 or IBJDOL_07685 or IBJDOL_07725 or IBJDOL_07730 or IBJDOL_11595 or IBJDOL_11660 or IBJDOL_15135 or IBJDOL_15495 or IBJDOL_15905 or IBJDOL_15910 or IBJDOL_15915 or IBJDOL_17850

183. anhydrous-N-Acetylmuramyl-tripeptide amidase
   H2O + 1,6-anhydrous-N-Acetylmuramyl-tripeptide <-> L-alanine-D-glutamate-meso-2,6-diaminoheptanedioate + 1,6-anhydrous-N-Acetylmuramate  (cytosol)
   Genes: IBJDOL_02090 or IBJDOL_02785 or IBJDOL_04025 or IBJDOL_04080 or IBJDOL_07110 or IBJDOL_07685 or IBJDOL_07725 or IBJDOL_07730 or IBJDOL_11595 or IBJDOL_11660 or IBJDOL_15135 or IBJDOL_15495 or IBJDOL_15905 or IBJDOL_15910 or IBJDOL_15915 or IBJDOL_17850

184. anhydrous-N-Acetylmuramyl-tetrapeptide amidase
   H2O + 1,6-anhydrous-N-Acetylmuramyl-tetrapeptide <-> L-alanine-D-glutamate-meso-2,6-diaminoheptanedioate-D-alanine + 1,6-anhydrous-N-Acetylmuramate  (cytosol)
   Genes: IBJDOL_02090 or IBJDOL_02785 or IBJDOL_04025 or IBJDOL_04080 or IBJDOL_07110 or IBJDOL_07685 or IBJDOL_07725 or IBJDOL_07730 or IBJDOL_11595 or IBJDOL_11660 or IBJDOL_15135 or IBJDOL_15495 or IBJDOL_15905 or IBJDOL_15910 or IBJDOL_15915 or IBJDOL_17850

185. N-Acetyl-D-glucosamine(anhydrous)N-Acetylmuramyl-tetrapeptide amidase
   H2O + N-Acetyl-D-glucosamine(anhydrous)N-Acetylmuramyl-tetrapeptide <-> L-alanine-D-glutamate-meso-2,6-diaminoheptanedioate-D-alanine + N-Acetyl-D-glucosamine(anhydrous)N-Acetylmuramic acid  (cytosol)
   Genes: IBJDOL_02090 or IBJDOL_02785 or IBJDOL_04025 or IBJDOL_04080 or IBJDOL_07110 or IBJDOL_07685 or IBJDOL_07725 or IBJDOL_07730 or IBJDOL_11595 or IBJDOL_11660 or IBJDOL_15135 or IBJDOL_15495 or IBJDOL_15905 or IBJDOL_15910 or IBJDOL_15915 or IBJDOL_17850

186. 12-methyl-3-oxo-tetra-decanoyl-ACP:NADP+ oxidoreductase, EC 1.1.1.0
   NADPH + H+ + 12-methyl-3-oxo-tetra-decanoyl-ACP <-> NADP + 12-methyl-3-hydroxy-tetra-decanoyl-ACP  (cytosol)
   Genes: IBJDOL_18765

187. isohexadecanoyl-Diacylglycerol kinase, EC 2.7.1.107
   ATP + 1,2-Diisohexadecanoyl-sn-glycerol -> ADP + 1,2-diisohexadecanoyl-sn-glycerol 3-phosphate  (cytosol)
   Genes: IBJDOL_14775

188. isohexadecanoyl-phosphatidate cytidylyltransferase, EC 2.7.7.41
   CTP + 1,2-diisohexadecanoyl-sn-glycerol 3-phosphate -> PPi + H+ + CDP-1,2-diisohexadecanoylglycerol  (cytosol)
   Genes: IBJDOL_12270

189. Lysophospholipase L2 (2-acylglycerophosphoglycerol, n-C14:1), EC 3.1.1.5
   H2O + 2-Acyl-sn-glycero-3-phosphoglycerol tetradec-7-enoyl -> H+ + Glycerophosphoglycerol + tetradecenoate  (cytosol)
   Genes: IBJDOL_02790 or IBJDOL_03430 or IBJDOL_03435

190. iron (III) dicitrate transport via ABC system
   H2O [cytosol] + ATP [cytosol] + 2 Citrate [extracellular] + fe3 [extracellular] -> ADP [cytosol] + Phosphate [cytosol] + H+ [cytosol] + 2 Citrate [cytosol] + fe3 [cytosol]
   Genes: IBJDOL_03775 or IBJDOL_03780

191. diacylglycerol kinase (n-C18:0), EC 2.7.1.107
   ATP + 1,2-Diacyl-sn-glycerol dioctadecanoyl -> ADP + 1,2-dioctadecanoyl-sn-glycerol 3-phosphate  (cytosol)
   Genes: IBJDOL_14775

192. CDP-diacylglycerol synthetase (n-C18:0), EC 2.7.7.41
   CTP + 1,2-dioctadecanoyl-sn-glycerol 3-phosphate -> PPi + H+ + CDP-1,2-dioctadecanoylglycerol  (cytosol)
   Genes: IBJDOL_12270

193. 14-methyl-3-oxo-hexa-decanoyl-ACP:NADP+ oxidoreductase, EC 1.1.1.0
   NADPH + H+ + 14-methyl-3-oxo-hexa-decanoyl-ACP <-> NADP + 14-methyl-3-hydroxy-hexa-decanoyl-ACP  (cytosol)
   Genes: IBJDOL_18765

194. 14-methyl-3-hydroxy-hexa-decanoyl-ACP hydro-lyase, EC 4.2.1.0
   14-methyl-3-hydroxy-hexa-decanoyl-ACP <-> H2O + 14-methyl-trans-hexa-dec-2-enoyl-ACP  (cytosol)
   Genes: IBJDOL_18750

195. Adenosine 3',5'-bisphosphate 3'-phosphohydrolase, EC 3.1.3.7
   H2O + Adenosine 3-5-bisphosphate -> Phosphate + AMP  (cytosol)
   Genes: IBJDOL_12210

196. Poly(glycerol-phosphate) alpha-glucosyltransferase, EC 2.4.1.52
   45 UDP-glucose + Prenol-45n teichoic acid <-> 45 UDP + Prenol-45n teichoic acid-glucose substituted  (cytosol)
   Genes: IBJDOL_15845

197. 3-Phospho-D-glyceroyl phosphate phosphohydrolase, EC 3.6.1.7
   H2O + 1,3-Bisphospho-D-glycerate -> Phosphate + H+ + 3-Phosphoglycerate  (cytosol)
   Genes: IBJDOL_09430

198. 11-methyl-3-oxo-dodecanoyl-ACP:NADP+ oxidoreductase, EC 1.1.1.0
   NADPH + H+ + 11-methyl-3-oxo-dodecanoyl-ACP <-> NADP + 11-methyl-3-hydroxy-dodecanoyl-ACP  (cytosol)
   Genes: IBJDOL_18765

199. 11-methyl-3-hydroxy-dodecanoyl-ACP hydro-lyase, EC 4.2.1.0
   11-methyl-3-hydroxy-dodecanoyl-ACP <-> H2O + 11-methyl-trans-dodec-2-enoyl-ACP  (cytosol)
   Genes: IBJDOL_18750

200. 15-methyl-3-oxo-hexa-decanoyl-ACP:NADP+ oxidoreductase, EC 1.1.1.0
   NADPH + H+ + 15-methyl-3-oxo-hexa-decanoyl-ACP <-> NADP + 15-methyl-3-hydroxy-hexa-decanoyl-ACP  (cytosol)
   Genes: IBJDOL_18765

201. 15-methyl-3-hydroxy-hexa-decanoyl-ACP hydro-lyase, EC 4.2.1.0
   15-methyl-3-hydroxy-hexa-decanoyl-ACP <-> H2O + 15-methyl-trans-hexa-dec-2-enoyl-ACP  (cytosol)
   Genes: IBJDOL_18750

202. Arbutin 6-phosphate glucohydrolase, EC 3.2.1.86
   H2O + Arbutin-6P <-> D-glucose-6-phosphate + Quinol  (cytosol)
   Genes: IBJDOL_06355 or IBJDOL_14295 or IBJDOL_17355

203. D-glucose-6-phosphate aldose-ketose-isomerase, EC 5.3.1.9
   D-glucose-6-phosphate <-> D-fructose-6-phosphate  (cytosol)
   Genes: IBJDOL_16890

204. D-mannose-6-phosphate aldose-ketose-isomerase, EC 5.3.1.8
   D-mannose-6-phosphate <-> D-fructose-6-phosphate  (cytosol)
   Genes: IBJDOL_02280 or IBJDOL_02280

205. isoheptadecanoyl-UDP-glucosyltransferase (monoglucosyl)
   UDP-glucose + 1,2-Diisoheptadecanoyl-sn-glycerol <-> UDP + Monoglucosyl-1,2 diisoheptadecanoylglycerol  (cytosol)
   Genes: IBJDOL_00755

206. isoheptadecanoyl-UDP-glucosyltransferase (diglucosyl)
   UDP-glucose + Monoglucosyl-1,2 diisoheptadecanoylglycerol <-> UDP + Diglucosyl-1,2 diisoheptadecanoylglycerol  (cytosol)
   Genes: IBJDOL_00755

207. 1-octadec-7-enoyl-sn-glycerol 3-phosphate O-acyltransferase (n-C18:1), EC 2.3.1.51
   H+ + Octadecenoyl-ACP + 1-octadec-11-enoyl-sn-glycerol 3-phosphate -> ACP + 1,2-dioctadec-11-enoyl-sn-glycerol 3-phosphate  (cytosol)
   Genes: IBJDOL_01180 or IBJDOL_02330

208. 6-phospho-beta-glucosidase
   H2O + Salicin-6P -> D-glucose-6-phosphate + Saligenin  (cytosol)
   Genes: IBJDOL_06355 or IBJDOL_14295 or IBJDOL_17355

209. isoheptadecanoyl-Diacylglycerol kinase, EC 2.7.1.107
   ATP + 1,2-Diisoheptadecanoyl-sn-glycerol <-> ADP + 1,2-diisoheptadecanoyl-sn-glycerol 3-phosphate  (cytosol)
   Genes: IBJDOL_14775

210. isoheptadecanoyl-phosphatidate cytidylyltransferase, EC 2.7.7.41
   CTP + 1,2-diisoheptadecanoyl-sn-glycerol 3-phosphate -> PPi + H+ + CDP-1,2-diisoheptadecanoylglycerol  (cytosol)
   Genes: IBJDOL_12270

211. 3-hydroxyacyl-[acyl-carrier-protein] dehydratase (n-C18:0), EC 4.2.1.61
   R-3-Hydroxyoctadecanoyl-acyl-carrierprotein- <-> H2O + trans-octadec-2-enoyl-[acyl-carrier protein]  (cytosol)
   Genes: IBJDOL_18750

212. enoyl-[acyl-carrier-protein] reductase (NADH) (n-C18:0), EC 1.3.1.9
   NADH + H+ + trans-octadec-2-enoyl-[acyl-carrier protein] <-> NAD + Octadecanoyl-ACP  (cytosol)
   Genes: IBJDOL_18775

213. 3-Oxooctodecanoyl-ACP:malonyl-[acyl-carrier-protein] C-acyltransferase (decarboxylating), EC 2.3.1.0
   hexadecanoyl-acp + Malonyl-acyl-carrierprotein- -> CO2 + ACP + 3-Oxooctodecanoyl-ACP  (cytosol)
   Genes: IBJDOL_18760

214. 3-Hydroxyoctodecanoyl-ACP:NADP+ oxidoreductase, EC 1.1.1.0
   NADPH + H+ + 3-Oxooctodecanoyl-ACP <-> NADP + 3-Hydroxyoctodecanoyl-ACP  (cytosol)
   Genes: IBJDOL_18765 or IBJDOL_18765

215. trans-Octodec-2-enoyl-ACP hydro-lyase, EC 4.2.1.0
   3-Hydroxyoctodecanoyl-ACP <-> H2O + trans-Octodec-2-enoyl-ACP  (cytosol)
   Genes: IBJDOL_18750

216. isopentadecanoyl-lipoteichoic acid synthesis (n=24), linked, N-acetylglucosamine substituted, EC 2.7.8.-
   24 UDP-N-acetylglucosamine + Isopentadecanoyllipoteichoic acid (n=24), linked, unsubstituted <-> 24 UDP + Isopentadecanoyllipoteichoic acid (n=24), linked, N-acetyl-D-glucosamine  (cytosol)
   Genes: IBJDOL_00860

217. anteisopentadecanoyl-Diacylglycerol kinase, EC 2.7.1.107
   ATP + 1,2-Dianteisopentadecanoyl-sn-glycerol <-> ADP + 1,2-dianteisopentadecanoyl-sn-glycerol 3-phosphate  (cytosol)
   Genes: IBJDOL_14775

218. anteisopentadecanoyl-phosphatidate cytidylyltransferase, EC 2.7.7.41
   CTP + 1,2-dianteisopentadecanoyl-sn-glycerol 3-phosphate -> PPi + H+ + CDP-1,2-dianteisopentadecanoylglycerol  (cytosol)
   Genes: IBJDOL_12270

219. 9-methyl-3-oxo-decanoyl-ACP:NADP+ oxidoreductase, EC 1.1.1.0
   NADPH + H+ + 9-methyl-3-oxo-decanoyl-ACP <-> NADP + 9-methyl-3-hydroxy-decanoyl-ACP  (cytosol)
   Genes: IBJDOL_18765

220. DNA synthesis
   0.516638 dATP + 0.516638 dCTP + 0.516638 dGTP + 0.516638 TTP -> DNA + 2.06655 PPi  (cytosol)
   Genes: IBJDOL_14730 and IBJDOL_00035 and IBJDOL_00005 and IBJDOL_00410 and (IBJDOL_02185 or IBJDOL_16205 or IBJDOL_18950) and IBJDOL_09560 and IBJDOL_00030 and IBJDOL_17475 and IBJDOL_12675 and IBJDOL_07700 and IBJDOL_09030 and IBJDOL_14730 and IBJDOL_18410 and IBJDOL_00010 and (IBJDOL_12380 or IBJDOL_15255) and IBJDOL_12245 and IBJDOL_14880 and IBJDOL_12305 and IBJDOL_00180 and IBJDOL_09565

221. Lysophospholipase L2 (2-acylglycerophosphoethanolamine, n-C14:1), EC 3.1.1.5
   H2O + 2-Acyl-sn-glycero-3-phosphoethanolamine tetradec-7-enoyl -> H+ + Glycerophosphoethanolamine + tetradecenoate  (cytosol)
   Genes: IBJDOL_02790 or IBJDOL_03430 or IBJDOL_03435

222. FACOAL140(ISO), EC 6.2.1.3
   ATP + CoA + fa1 -> PPi + AMP + fa1coa  (cytosol)
   Genes: IBJDOL_12990

223. isotetradecanoyl-lipoteichoic acid synthesis (n=24), linked, glucose substituted, EC 2.4.1.52
   24 UDP-glucose + Isotetradecanoyllipoteichoic acid (n=24), linked, unsubstituted <-> 24 UDP + Isotetradecanoyllipoteichoic acid (n=24), linked, glucose substituted  (cytosol)
   Genes: IBJDOL_15845

224. Glycolate oxidase
   Glycolate + Ubiquinone-8 -> Glyoxalate + Ubiquinol-8  (cytosol)
   Genes: IBJDOL_05380

225. aldehyde dehydrogenase (glyoxylate, NAD)
   H2O + NAD + Glyoxalate <-> NADH + 2 H+ + Oxalate  (cytosol)
   Genes: IBJDOL_05915

226. RXN-13329
   NH3 + Glyoxalate -> H2O + Iminoglycine  (cytosol)

227. PPTT, EC 2.5.1.-, 2.5.1.33
   Isopentenyldiphosphate + pendp -> PPi + H+ + all-trans-Hexaprenyl diphosphate  (cytosol)
   Genes: IBJDOL_02070

228. trans-hexaprenyltranstransferase, EC 2.5.1.-, 2.5.1.30
   Isopentenyldiphosphate + all-trans-Hexaprenyl diphosphate -> PPi + H+ + all-trans-Heptaprenyl diphosphate  (cytosol)
   Genes: IBJDOL_02070

229. Glycerone phosphate phosphohydrolase (alkaline optimum), EC 3.1.3.1, 3.1.3.2
   H2O + Glycerone-phosphate -> Phosphate + Glycerone  (cytosol)
   Genes: IBJDOL_03230 or IBJDOL_14340

230. FACOAL170(ISO), EC 6.2.1.3
   ATP + CoA + fa11 -> PPi + AMP + fa11coa  (cytosol)
   Genes: IBJDOL_12990

231. Lysophospholipase L1 (2-acylglycerophosphoethanolamine, n-C18:0) (periplasm), EC 3.1.1.5
   H2O + H+ + L-2-Lysophosphatidylethanolamine -> Glycerophosphoethanolamine + ocdca  (cytosol)
   Genes: IBJDOL_02790 or IBJDOL_03430 or IBJDOL_03435

232. isohexadecanoyl-UDP-glucosyltransferase (monoglucosyl)
   UDP-glucose + 1,2-Diisohexadecanoyl-sn-glycerol <-> UDP + Monoglucosyl-1,2 diisohexadecanoylglycerol  (cytosol)
   Genes: IBJDOL_00755

233. isohexadecanoyl-UDP-glucosyltransferase (diglucosyl)
   UDP-glucose + Monoglucosyl-1,2 diisohexadecanoylglycerol <-> UDP + Diglucosyl-1,2 diisohexadecanoylglycerol  (cytosol)
   Genes: IBJDOL_00755

234. palmitoyl-UDP-glucosyltransferase (monoglucosyl)
   UDP-glucose + 1,2-Diacyl-sn-glycerol dihexadecanoyl <-> UDP + Monoglucosyl-1,2 dipalmitoylglycerol  (cytosol)
   Genes: IBJDOL_00755

235. palmitoyl-UDP-glucosyltransferase (diglucosyl)
   UDP-glucose + Monoglucosyl-1,2 dipalmitoylglycerol <-> UDP + Diglucosyl-1,2 dipalmitoylglycerol  (cytosol)
   Genes: IBJDOL_00755

236. isohexadecanoyl-lipoteichoic acid synthesis (n=24), linked, glucose substituted, EC 2.4.1.52
   24 UDP-glucose + Isohexadecanoyllipoteichoic acid (n=24), linked, unsubstituted <-> 24 UDP + Isohexadecanoyllipoteichoic acid (n=24), linked, glucose substituted  (cytosol)
   Genes: IBJDOL_15845

237. stearoyl-lipoteichoic acid synthesis (n=24), linked, N-acetylglucosamine substituted, EC 2.7.8.-
   24 UDP-N-acetylglucosamine + Stearoyllipoteichoic acid (n=24), linked, unsubstituted <-> 24 UDP + Stearoyllipoteichoic acid (n=24), linked, N-acetyl-D-glucosamine  (cytosol)
   Genes: IBJDOL_00860

238. FACOAL150(ISO), EC 6.2.1.3
   ATP + CoA + fa3 -> PPi + AMP + fa3coa  (cytosol)
   Genes: IBJDOL_12990

239. Dihydrolipoamide:NAD+ oxidoreductase, EC 1.8.1.4
   NAD + Dihydrolipoamide <-> NADH + H+ + Lipoamide  (cytosol)
   Genes: IBJDOL_03875 or IBJDOL_08790

240. isohexadecanoyl-lipoteichoic acid synthesis (n=24), linked, N-acetylglucosamine substituted, EC 2.7.8.-
   24 UDP-N-acetylglucosamine + Isohexadecanoyllipoteichoic acid (n=24), linked, unsubstituted <-> 24 UDP + Isohexadecanoyllipoteichoic acid (n=24), linked, N-acetyl-D-glucosamine  (cytosol)
   Genes: IBJDOL_00860

241. Lysophospholipase L2 (2-acylglycerophosphotidate, n-C14:1), EC 3.1.1.5
   H2O + 2-tetradec-7-enoyl-sn-glycerol 3-phosphate -> 2 H+ + Glycerol-3-phosphate + tetradecenoate  (cytosol)
   Genes: IBJDOL_02790 or IBJDOL_03430 or IBJDOL_03435

242. murein D,D-endopeptidase (murein4px4px4p) (periplasm)
   H2O + three disacharide linked murein units (tetrapeptide crosslinked tetrapeptide (A2pm->D-ala) & tetrapeptide corsslinked tetrapeptide (A2pm->D-ala)) (middle of chain) <-> three disacharide linked murein units (tetrapeptide crosslinked tetrapeptide (A2pm->D-ala), one uncrosslinked tetrapaptide) (middle of chain)  (cytosol)
   Genes: IBJDOL_03320 or IBJDOL_03555 or IBJDOL_05520 or IBJDOL_07600 or IBJDOL_09545 or IBJDOL_09580 or IBJDOL_14945

243. diacylglycerol kinase (n-C12:0), EC 2.7.1.107
   ATP + 1,2-Diacyl-sn-glycerol didodecanoyl -> ADP + 1,2-didodecanoyl-sn-glycerol 3-phosphate  (cytosol)
   Genes: IBJDOL_14775

244. CDP-diacylglycerol synthetase (n-C12:0), EC 2.7.7.41
   CTP + 1,2-didodecanoyl-sn-glycerol 3-phosphate -> PPi + H+ + CDP-1,2-didodecanoylglycerol  (cytosol)
   Genes: IBJDOL_12270

245. 6-methyl-3-oxo-heptanoyl-ACP:NADP+ oxidoreductase, EC 1.1.1.0
   NADPH + H+ + 6-methyl-3-oxo-heptanoyl-ACP <-> NADP + 6-methyl-3-hydroxy-heptanoyl-ACP  (cytosol)
   Genes: IBJDOL_18765

246. 6-phospho-beta-D-glucosyl-(1->4)-D-glucose 6-phosphoglucohydrolase, EC 3.2.1.86
   H2O + cellobiose 6-phoshate -> D-Glucose + D-glucose-6-phosphate  (cytosol)
   Genes: IBJDOL_06355 or IBJDOL_14295 or IBJDOL_17355

247. Peptidoglycan subunit synthesis
   Undecaprenyl-diphospho-N-acetylmuramoyl--N-acetylglucosamine-L-ala-D-glu-meso-2-6-diaminopimeloyl-D-ala-D-ala + Peptidoglycan polymer (n-1 subunits) <-> Bactoprenyl diphosphate + Peptidoglycan polymer (n subunits)  (cytosol)
   Genes: IBJDOL_11215 or IBJDOL_15770

248. mRNA synthesis
   0.400316 CTP + 0.645033 GTP + 0.432248 UTP + 0.524271 ATP -> mRNA + 2.00187 PPi  (cytosol)
   Genes: (IBJDOL_18075 or IBJDOL_18080) and IBJDOL_00765 and IBJDOL_17895 and (IBJDOL_04060 or IBJDOL_11155 or IBJDOL_14725) and IBJDOL_12235 and IBJDOL_19055 and IBJDOL_12395

249. isopentadecanoyl-UDP-glucosyltransferase (monoglucosyl)
   UDP-glucose + 1,2-Diisopentadecanoyl-sn-glycerol <-> UDP + Monoglucosyl-1,2 diisopentadecanoylglycerol  (cytosol)
   Genes: IBJDOL_00755

250. isopentadecanoyl-UDP-glucosyltransferase (diglucosyl)
   UDP-glucose + Monoglucosyl-1,2 diisopentadecanoylglycerol <-> UDP + Diglucosyl-1,2 diisopentadecanoylglycerol  (cytosol)
   Genes: IBJDOL_00755

251. 3-hydroxyacyl-[acyl-carrier-protein] dehydratase (n-C14:1), EC 4.2.1.61
   (R)-3-hydroxy-cis-myristol-7-eoyl-[acyl-carrier protein] <-> H2O + trans-3-cis-7-myristoleoyl-[acyl-carrier protein]  (cytosol)
   Genes: IBJDOL_18750

252. 8-methyl-3-oxo-decanoyl-ACP:NADP+ oxidoreductase, EC 1.1.1.0
   NADPH + H+ + 8-methyl-3-oxo-decanoyl-ACP <-> NADP + 8-methyl-3-hydroxy-decanoyl-ACP  (cytosol)
   Genes: IBJDOL_18765

253. 4-methyl-3-oxo-hexanoyl-ACP:NADP+ oxidoreductase, EC 1.1.1.0
   NADPH + H+ + 4-methyl-3-oxo-hexanoyl-ACP <-> NADP + 4-methyl-3-hydroxy-hexanoyl-ACP  (cytosol)
   Genes: IBJDOL_18765

254. 4-methyl-3-hydroxy-hexanoyl-ACP hydro-lyase, EC 4.2.1.0
   4-methyl-3-hydroxy-hexanoyl-ACP <-> H2O + 4-methyl-trans-hex-2-enoyl-ACP  (cytosol)
   Genes: IBJDOL_18750

255. myristoyl-UDP-glucosyltransferase (monoglucosyl)
   UDP-glucose + 1,2-Diacyl-sn-glycerol ditetradecanoyl <-> UDP + Monoglucosyl-1,2 dimyristoylglycerol  (cytosol)
   Genes: IBJDOL_00755

256. myristoyl-UDP-glucosyltransferase (diglucosyl)
   UDP-glucose + Monoglucosyl-1,2 dimyristoylglycerol <-> UDP + Diglucosyl-1,2 dimyristoylglycerol  (cytosol)
   Genes: IBJDOL_00755

257. stearoyl-lipoteichoic acid synthesis (n=24), linked, glucose substituted, EC 2.4.1.52
   24 UDP-glucose + Stearoyllipoteichoic acid (n=24), linked, unsubstituted <-> 24 UDP + Stearoyllipoteichoic acid (n=24), linked, glucose substituted  (cytosol)
   Genes: IBJDOL_15845

258. myristoyl-lipoteichoic acid synthesis (n=24), linked, N-acetylglucosamine substituted, EC 2.7.8.-
   24 UDP-N-acetylglucosamine + Myristoyllipoteichoic acid (n=24), linked, unsubstituted <-> 24 UDP + Myristoyllipoteichoic acid (n=24), linked, N-acetyl-D-glucosamine  (cytosol)
   Genes: IBJDOL_00860

259. protein-dithiol:NADP+ oxidoreductase, EC 1.8.1.8
   NADP + Protein dithiol <-> NADPH + H+ + Protein disulfide  (cytosol)
   Genes: IBJDOL_07015

260. 4-amino-2-methyl-5-phosphomethylpyrimidine synthetase
   H2O + NAD + AIR <-> NADH + 2 Formate + 4 H+ + 4-Amino-5-phosphomethyl-2-methylpyrimidine  (cytosol)
   Genes: IBJDOL_14605

261. Cobalt-precorrin-2 C(20)-methyltransferase, EC 2.1.1.151
   S-Adenosyl-L-methionine + 2 H+ + Cobalt-precorrin 2 <-> S-Adenosyl-homocysteine + Cobalt-precorrin 3  (cytosol)
   Genes: IBJDOL_05050

262. isotetradecanoyl-Diacylglycerol kinase, EC 2.7.1.107
   ATP + 1,2-Diisotetradecanoyl-sn-glycerol <-> ADP + 1,2-diisotetradecanoyl-sn-glycerol 3-phosphate  (cytosol)
   Genes: IBJDOL_14775

263. isotetradecanoyl-phosphatidate cytidylyltransferase, EC 2.7.7.41
   CTP + 1,2-diisotetradecanoyl-sn-glycerol 3-phosphate -> PPi + H+ + CDP-1,2-diisotetradecanoylglycerol  (cytosol)
   Genes: IBJDOL_12270

264. 10-methyl-3-oxo-dodecanoyl-ACP:NADP+ oxidoreductase, EC 1.1.1.0
   NADPH + H+ + 10-methyl-3-oxo-dodecanoyl-ACP <-> NADP + 10-methyl-3-hydroxy-dodecanoyl-ACP  (cytosol)
   Genes: IBJDOL_18765

265. 10-methyl-3-hydroxy-dodecanoyl-ACP hydro-lyase, EC 4.2.1.0
   10-methyl-3-hydroxy-dodecanoyl-ACP <-> H2O + 10-methyl-trans-dodec-2-enoyl-ACP  (cytosol)
   Genes: IBJDOL_18750

266. 12-methyl-3-oxo-tridecanoyl-ACP:NADP+ oxidoreductase, EC 1.1.1.0
   NADPH + H+ + 12-methyl-3-oxo-tridecanoyl-ACP <-> NADP + 12-methyl-3-hydroxy-tridecanoyl-ACP  (cytosol)
   Genes: IBJDOL_18765

267. Glycolate oxidase
   Glycolate + 2-Demethylmenaquinone 8 -> Glyoxalate + 2-Demethylmenaquinol 8  (cytosol)
   Genes: IBJDOL_05380

268. isotetradecanoyl-lipoteichoic acid synthesis (n=24), linked, N-acetylglucosamine substituted, EC 2.7.8.-
   24 UDP-N-acetylglucosamine + Isotetradecanoyllipoteichoic acid (n=24), linked, unsubstituted <-> 24 UDP + Isotetradecanoyllipoteichoic acid (n=24), linked, N-acetyl-D-glucosamine  (cytosol)
   Genes: IBJDOL_00860

269. Nucleoside triphosphate pyrophosphorylase (dttp), EC 3.6.1.-
   H2O + TTP -> PPi + 2 H+ + dTMP  (cytosol)
   Genes: IBJDOL_18415

270. diacylglycerol kinase (n-C14:0), EC 2.7.1.107
   ATP + 1,2-Diacyl-sn-glycerol ditetradecanoyl -> ADP + 1,2-ditetradecanoyl-sn-glycerol 3-phosphate  (cytosol)
   Genes: IBJDOL_14775

271. aldose reductase (acetol)
   NADH + H+ + Acetol <-> NAD + (R)-1,2-Propanediol  (cytosol)
   Genes: IBJDOL_05200 or IBJDOL_10345

272. diacylglycerol kinase (n-C16:1), EC 2.7.1.107
   ATP + 1,2-Diacyl-sn-glycerol dihexadec-9-enoyl -> ADP + 1,2-dihexadec-9-enoyl-sn-glycerol 3-phosphate  (cytosol)
   Genes: IBJDOL_14775

273. CDP-diacylglycerol synthetase (n-C16:1), EC 2.7.7.41
   CTP + 1,2-dihexadec-9-enoyl-sn-glycerol 3-phosphate -> PPi + H+ + CDP-1,2-dihexadec-9-enoylglycerol  (cytosol)
   Genes: IBJDOL_12270

274. [c0], EC 2.5.1.17
   2 ATP + Reduced-Flavoproteins + 2 Cbi(II) <-> 3 H+ + 2 Triphosphate + 2 Adenosyl cobinamide + Oxidized-Flavoproteins  (cytosol)
   Genes: IBJDOL_05090 or IBJDOL_10855

275. adenylate kinase (Inorganic triphosphate)
   AMP + Triphosphate <-> ADP + PPi  (cytosol)
   Genes: IBJDOL_17935

276. hydrogen:ferredoxin oxidoreductase, EC 1.12.7.2, 1.12.99.-
   2 H+ + 2 Reducedferredoxin <-> 2 Oxidizedferredoxin + H2  (cytosol)
   Genes: IBJDOL_09395 or IBJDOL_09515

277. trans,trans,cis-geranylgeranyl-diphosphate:isopentenyl-diphosphategeranylgeranylcistransferase, EC 2.5.1.-, 2.5.1.31
   Isopentenyldiphosphate + trans,trans,cis-Geranylgeranyl diphosphate -> PPi + H+ + ditrans,dicis-Pentaprenyl diphosphate  (cytosol)
   Genes: IBJDOL_07120 or IBJDOL_12275

278. ditrans,dicis-pentaprenyl-diphosphate:isopentenyl-diphosphatepentaprenylcistransferase, EC 2.5.1.-, 2.5.1.31
   Isopentenyldiphosphate + ditrans,dicis-Pentaprenyl diphosphate -> PPi + H+ + ditrans,tricis-Hexaprenyl diphosphate  (cytosol)
   Genes: IBJDOL_07120 or IBJDOL_12275

279. ditrans,tricis-hexaprenyl-diphosphate:isopentenyl-diphosphatehexaprenylcistransferase, EC 2.5.1.-, 2.5.1.31
   Isopentenyldiphosphate + ditrans,tricis-Hexaprenyl diphosphate -> PPi + H+ + ditrans,tetracis-Heptaprenyl diphosphate  (cytosol)
   Genes: IBJDOL_07120 or IBJDOL_12275

280. ditrans,tetracis-heptaprenyl-diphosphate:isopentenyl-diphosphateheptaprenylcistransferase, EC 2.5.1.-, 2.5.1.31
   Isopentenyldiphosphate + ditrans,tetracis-Heptaprenyl diphosphate -> PPi + H+ + ditrans,pentacis-Octaprenyl diphosphate  (cytosol)
   Genes: IBJDOL_07120 or IBJDOL_12275

281. ditrans,pentacis-octaprenyl-diphosphate:isopentenyl-diphosphateoctaprenylcistransferase, EC 2.5.1.-, 2.5.1.31
   Isopentenyldiphosphate + ditrans,pentacis-Octaprenyl diphosphate -> PPi + H+ + ditrans,hexacis-Nonaprenyl diphosphate  (cytosol)
   Genes: IBJDOL_07120 or IBJDOL_12275

282. ditrans,hexacis-nonaprenyl-diphosphate:isopentenyl-diphosphatenonaprenylcistransferase, EC 2.5.1.-, 2.5.1.31
   Isopentenyldiphosphate + ditrans,hexacis-Nonaprenyl diphosphate -> PPi + H+ + all trans Decaprenyl diphosphate  (cytosol)
   Genes: IBJDOL_07120 or IBJDOL_12275

283. di-trans,poly-cis-decaprenyl-diphosphate:isopentenyl-diphosphate undecaprenylcistransferase, EC 2.5.1.-, 2.5.1.31
   Isopentenyldiphosphate + all trans Decaprenyl diphosphate -> PPi + H+ + Bactoprenyl diphosphate  (cytosol)
   Genes: IBJDOL_07120 or IBJDOL_12275

284. rxn04132
   H2O + 5-Hydroxyisourate -> CO2 + H+ + (R)-Allantoin  (cytosol)

285. ATP aminohydrolase, EC 3.5.4.18
   H2O + ATP + H+ -> NH3 + ITP  (cytosol)

286. rxn04133
   H2O + 5-Hydroxyisourate -> CO2 + H+ + Allantoin  (cytosol)

287. enterobactin Fe(III) binding (spontaneous)
   Enterobactin + fe3 <-> Fe-enterochlin  (extracellular)

288. 2C-methyl-D-erythritol 2,4 cyclodiphosphate dehydratase
   NADH + H+ + 2-C-methyl-D-erythritol2-4-cyclodiphosphate -> H2O + NAD + 1-Hydroxy-2-methyl-2-butenyl 4-diphosphate  (cytosol)

289. 3-isopropylmalate dehydrogenase
   NAD + 2-Isopropylmalate -> NADH + CO2 + 4MOP  (cytosol)

290. NCAIR synthetase and NCAIR mutase
   ATP + H2CO3 + AIR -> ADP + Phosphate + H+ + 5'-Phosphoribosyl-4-carboxy-5-aminoimidazole  (cytosol)

291. sulfoethylcysteine synthase
   NADH + H+ + 2-(sulfomethyl)thiazolidine-4-carboxylic acid -> NAD + sulfoethylcysteine  (cytosol)

292. 7,8-didemethyl-8-hydroxy-5-deazariboflavin synthetase
   H2O + 2 NADP + p-hydroxyphenylpyruvate + 4--1-D-Ribitylamino-5-aminouracil -> 7,8-didemethyl-8-hydroxy-5-deazariboflavin + 2 NADPH + NH3 + 2 H+ + Oxalate  (cytosol)

293. threo-iso(homo)3citrate dehydrogenase
   NAD + (-)threo-iso(homo)3citrate -> 2-oxooctanedioic acid + NADH + CO2  (cytosol)

294. alpha-ketosubmerate decarboxylase
   H+ + 2-oxooctanedioic acid -> CO2 + 7-oxoheptanoic acid  (cytosol)

295. 2-phospho-L-lactate synthase
   GTP + L-Lactate -> GDP + H+ + 2-phospho-L-lactate  (cytosol)

296. LPPG synthetase
   2-phospho-L-lactate + GTP -> lactyl-(2)-diphospho-(5')-guanosine + PPi  (cytosol)

297. Thiosulfate:ferricytochrome-c oxidoreductase, EC 1.8.2.2
   2 H+ + 2 Cytochrome c2+ + Tetrathionate -> 2 Cytochrome c3+ + 2 H2S2O3  (cytosol)

298. threo-iso(homo)2citrate dehydrogenase
   NAD + (-)threo-iso(homo)2citrate -> NADH + CO2 + 2-oxoheptanedioic acid  (cytosol)

299. alpha-ketopimelate:CoA ligase
   2-oxoheptanedioic acid + H2O + Acetyl-CoA -> (R)-(homo)3citrate + CoA + H+  (cytosol)

300. (S)-2-Aceto-2-hydroxybutanoate pyruvate-lyase (carboxylating), EC 2.2.1.6
   2-Oxobutyrate + 2-Hydroxyethyl-ThPP -> TPP + 2-Aceto-2-hydroxybutanoate  (cytosol)

301. biotin-carboxyl-carrier-protein:carbon-dioxide ligase (ADP-forming), EC 6.3.4.14
   ATP + H2CO3 + Holo-[carboxylase] -> ADP + Phosphate + H+ + Carboxybiotin-carboxyl-carrier protein  (cytosol)
   Genes: IBJDOL_18745 and IBJDOL_05990 and IBJDOL_18755

302. Acetyl-CoA:carbon-dioxide ligase (ADP-forming), EC 6.4.1.2
   Acetyl-CoA + Carboxybiotin-carboxyl-carrier protein -> Malonyl-CoA + Holo-[carboxylase]  (cytosol)
   Genes: IBJDOL_18735 and IBJDOL_18740

303. dihydroorotic acid (menaquinone-8), EC 1.3.3.1
   S-Dihydroorotate + Menaquinone 8 -> Orotate + Menaquinol 8  (cytosol)
   Genes: IBJDOL_16595

304. fumarate reductase, EC 1.3.99.1
   Fumarate + Menaquinol 8 -> Succinate + Menaquinone 8  (cytosol)

305. L-Lactate dehydrogenase (menaquinone), EC 1.1.2.3
   L-Lactate + Menaquinone 8 -> Pyruvate + Menaquinol 8  (cytosol)
   Genes: IBJDOL_08155

306. Glycolate oxidase
   Glycolate + Menaquinone 8 -> Glyoxalate + Menaquinol 8  (cytosol)
   Genes: IBJDOL_05380